Selenocompound metabolism in Ruminococcus gauvreauii
Subsystem of 438033.10 (emmamglass/ProbioticsAndWomensHealth), a genome-scale metabolic model of Ruminococcus gauvreauii. It holds 8 reactions and 21 genes.
The model file names no subsystems; reactions are grouped by the subsystem or pathway that their identifiers have in BiGG, VMH, KEGG or MetaCyc, so a group may be only a fragment of its pathway.
Gene identifiers with a prefix, such as tlt:OCC_05686, appear to be sequence matches in KEGG and can belong to other species.

1. Se-methyl-L-selenocysteine methaneselenol-lyase (deaminating; pyruvate-forming) (rxn16207_c), EC 4.4.1.16
   Se-Methylselenocysteine + H2O <-> Methaneselenol + NH3 + Pyruvate  (cytosol)
   Genes: tlt:OCC_05686

2. Selenocystathionine L-homocysteine-lyase (deaminating) (rxn03379_c), EC 4.4.1.8
   H2O + Selenocystathionine <-> NH3 + Pyruvate + Selenohomocysteine  (cytosol)
   Genes: bpro:PMF13cell1_03924 or rho:RHOM_14860

3. 5-methyltetrahydropteroyltri-L-glutamate:L-selenohomocysteine Se-methyltransferase (rxn16206_c), EC 2.1.1.13, 2.1.1.14
   5-Methyltetrahydropteroyltri-L-glutamate + Selenohomocysteine <-> Tetrahydropteroyltri-L-glutamate + Selenomethionine  (cytosol)
   Genes: daa:AKL17_2636 or rob:CK5_13380 or phy:AJ81_01625 or bpro:PMF13cell1_00724

4. Selenomethionine methanethiol-lyase (deaminating) (rxn03263_c), EC 4.4.1.1, 4.4.1.11
   Selenomethionine + H2O <-> Methaneselenol + NH3 + 2-Oxobutyrate  (cytosol)
   Genes: tlt:OCC_05686 or cbi:CLJ_B0032

5. methaneselenol:NADP+ oxidoreductase (rxn16213_c), EC 1.8.1.9
   Methylselenic acid + 2 NADPH + 3 H+ <-> 2 H2O + 2 NADP + Methaneselenol  (cytosol)
   Genes: lacy:A4V08_22290 or goc:CXX93_12790 or tfa:BW733_11380 or cpau:EHF44_24830

6. ATP:selenate adenylyltransferase (rxn23129_c), EC 2.7.7.4
   Selenate + ATP <-> PPi + Adenylylselenate  (cytosol)
   Genes: hhl:Halha_2370 or apai:APAC_2597 or gdj:Gdia_3126 or pmob:HG718_01310 or rpe:RPE_1761 or brq:CIT40_27720 or aace:A0U92_07850 or brk:CWS35_01960

7. Hydrogen selenide:NADP+ oxidoreductase (rxn32752_c), EC 1.8.1.-, 1.8.1.9
   Selenite + 3 NADPH + 4 H+ <-> Selenide + 3 H2O + 3 NADP  (cytosol)
   Genes: lacy:A4V08_22290 or goc:CXX93_12790 or tfa:BW733_11380 or cpau:EHF44_24830

8. Selenide,Water Dikinase (rxn27531_c), EC 2.7.9.3
   H2O + ATP + Selenide <-> Selenophosphate + Phosphate + AMP + H+  (cytosol)
   Genes: cyb:CYB_1184

Genes: tlt:OCC_05686, cbi:CLJ_B0032, hhl:Halha_2370, apai:APAC_2597, gdj:Gdia_3126, pmob:HG718_01310, rpe:RPE_1761, brq:CIT40_27720, aace:A0U92_07850, brk:CWS35_01960, lacy:A4V08_22290, goc:CXX93_12790, tfa:BW733_11380, cpau:EHF44_24830, bpro:PMF13cell1_03924, rho:RHOM_14860, daa:AKL17_2636, rob:CK5_13380, phy:AJ81_01625, bpro:PMF13cell1_00724, cyb:CYB_1184